One subsystem of SRR9219929.asm1 (Gibbons-Lab/2021_microbiome_course_data), a genome-scale metabolic model of an organism or community that the file does not name: 5 reactions and 3 genes.
The model file names no subsystems; reactions are grouped by the subsystem or pathway that their identifiers have in BiGG, VMH, KEGG or MetaCyc, so a group may be only a fragment of its pathway.

reaction | equation | compartment | EC | gene rule | PMID
Malic enzyme (NAD) | L-Malate + NAD+ -> CO2 + NADH + Pyruvate | cytosol | 1.1.1.38, 1.1.1.39 | k141_133_13 | -
Malic enzyme (NADP) | L-Malate + NADP+ -> CO2 + NADPH + Pyruvate | cytosol | 1.1.1.40 | k141_133_13 | -
Inorganic diphosphatase | H2O + Diphosphate -> H+ + 2 Phosphate | cytosol | 3.6.1.1 | k141_401_17 | -
Inorganic triphosphatase | H2O + Inorganic triphosphate -> H+ + Phosphate + Diphosphate | cytosol | 3.6.1.25 | k141_401_17 | -
Phosphoenolpyruvate carboxykinase | ATP + Oxaloacetate -> ADP + CO2 + Phosphoenolpyruvate | cytosol | 4.1.1.49 | k141_330_13 | -

Subsystem: Anaplerotic Reactions